Pathway: 2-Oxocarboxylic acid metabolism - Lysobacter enzymogenes M497-1
KEGG pathway lem01210
Organism: Lysobacter enzymogenes M497-1 (Prokaryotes > Bacteria > other Gammaproteobacteria > Lysobacter)
Derived from the reference map by orthology, which does not show that the pathway is active here.
Class: Pathway map

2-Oxocarboxylic acids, also called 2-oxo acids and alpha-keto acids, are the most elementary set of metabolites that includes pyruvate (2-oxopropanoate), 2-oxobutanoate, oxaloacetate (2-oxosuccinate) and 2-oxoglutarate. This diagram illustrates the architecture of chain extension and modification reaction modules for 2-oxocarboxylic acids. The chain extension module RM001 is a tricarboxylic pathway where acetyl-CoA derived carbon is used to extend the chain length by one. The chain modification modules RM002 (including RM032) and RM033, together with a reductive amination step (RC00006 or RC00036), generate basic and branched-chain amino acids, respectively. The modification module RM030 is used in the biosynthesis of glucosinolates, a class of plant secondary metabolites, for conversion to oxime followed by addition of thio-glucose moiety. Furthermore, the chain extension from 2-oxoadipate to 2-oxosuberate is followed by coenzyme B biosynthesis in methonogenic archaea.

Valine/isoleucine biosynthesis, pyruvate => valine / 2-oxobutanoate => isoleucine (module M00019, complete in this genome):
Step 1: Pyruvate => (S)-2-Acetolactate. (S)-2-Acetolactate + CO2 <=> 2 Pyruvate (R00226, EC 2.2.1.6). Catalysed by acetolactate synthase I/II/III large subunit: LEN_3232, ilvB (LEN_4124); acetolactate synthase II small subunit: LEN_4125.
Step 2: (S)-2-Acetolactate <=> 3-Hydroxy-3-methyl-2-oxobutanoic acid (R05071, EC 1.1.1.86). Catalysed by ketol-acid reductoisomerase: ilvC (LEN_4123).
Step 3: 3-Hydroxy-3-methyl-2-oxobutanoic acid => (R)-2,3-Dihydroxy-3-methylbutanoate. (R)-2,3-Dihydroxy-3-methylbutanoate + NADP+ <=> 3-Hydroxy-3-methyl-2-oxobutanoic acid + NADPH + H+ (R04440, EC 1.1.1.86). Catalysed by ketol-acid reductoisomerase: ilvC.
  Alternative to steps 2-3: (S)-2-Acetolactate => (R)-2,3-Dihydroxy-3-methylbutanoate. (R)-2,3-Dihydroxy-3-methylbutanoate + NADP+ <=> (S)-2-Acetolactate + NADPH + H+ (R04439, EC 1.1.1.86). Catalysed by ketol-acid reductoisomerase: ilvC.
Step 4: (R)-2,3-Dihydroxy-3-methylbutanoate => 3-Methyl-2-oxobutanoic acid. (R)-2,3-Dihydroxy-3-methylbutanoate <=> 3-Methyl-2-oxobutanoic acid + H2O (R04441, EC 4.2.1.9). Catalysed by dihydroxy-acid dehydratase: ilvD (LEN_4122).
Step 5: 3-Methyl-2-oxobutanoic acid <=> L-Valine. L-Valine + 2-Oxoglutarate <=> 3-Methyl-2-oxobutanoic acid + L-Glutamate (R01214, EC 2.6.1.42). Catalysed by branched-chain amino acid aminotransferase: LEN_3886, ilvE (LEN_4126).
Step 6: New starting compound: 2-Oxobutanoate => (S)-2-Aceto-2-hydroxybutanoate. Pyruvate + 2-Oxobutanoate <=> (S)-2-Aceto-2-hydroxybutanoate + CO2 (R08648, EC 2.2.1.6). Catalysed by acetolactate synthase I/II/III large subunit: LEN_3232, ilvB; acetolactate synthase II small subunit: LEN_4125.
Step 7: (S)-2-Aceto-2-hydroxybutanoate <=> (R)-3-Hydroxy-3-methyl-2-oxopentanoate (R05069, EC 1.1.1.86). Catalysed by ketol-acid reductoisomerase: ilvC.
Step 8: (R)-3-Hydroxy-3-methyl-2-oxopentanoate => (R)-2,3-Dihydroxy-3-methylpentanoate. (R)-2,3-Dihydroxy-3-methylpentanoate + NADP+ <=> (R)-3-Hydroxy-3-methyl-2-oxopentanoate + NADPH + H+ (R05068, EC 1.1.1.86). Catalysed by ketol-acid reductoisomerase: ilvC.
Step 9: (R)-2,3-Dihydroxy-3-methylpentanoate => (S)-3-Methyl-2-oxopentanoic acid. (R)-2,3-Dihydroxy-3-methylpentanoate <=> (S)-3-Methyl-2-oxopentanoic acid + H2O (R05070, EC 4.2.1.9). Catalysed by dihydroxy-acid dehydratase: ilvD.
Step 10: (S)-3-Methyl-2-oxopentanoic acid <=> L-Isoleucine. L-Isoleucine + 2-Oxoglutarate <=> (S)-3-Methyl-2-oxopentanoic acid + L-Glutamate (R02199, EC 2.6.1.42). Catalysed by branched-chain amino acid aminotransferase: LEN_3886, ilvE.

Citrate cycle, first carbon oxidation, oxaloacetate => 2-oxoglutarate (module M00010, complete in this genome):
Step 1: Oxaloacetate + Acetyl-CoA => Citrate. Citrate + CoA <=> Acetyl-CoA + H2O + Oxaloacetate (R00351, EC 2.3.3.1, 2.3.3.5). Catalysed by citrate synthase: LEN_4013; 2-methylcitrate synthase: LEN_3644.
Step 2: Citrate => Isocitrate. Citrate <=> cis-Aconitate + H2O (R01325, EC 4.2.1.3). Catalysed by aconitate hydratase 2 / 2-methylisocitrate dehydratase: LEN_2746; aconitate hydratase A / 2-methylisocitrate dehydratase: acnA (LEN_2749). Then: Isocitrate <=> cis-Aconitate + H2O (R01900, EC 4.2.1.3). Catalysed by aconitate hydratase 2 / 2-methylisocitrate dehydratase: LEN_2746; aconitate hydratase A / 2-methylisocitrate dehydratase: acnA. Alternatively: Citrate <=> Isocitrate (R01324, EC 4.2.1.3). Catalysed by aconitate hydratase 2 / 2-methylisocitrate dehydratase: LEN_2746; aconitate hydratase A / 2-methylisocitrate dehydratase: acnA.
Step 3: Isocitrate => 2-Oxoglutarate. Isocitrate + NADP+ <=> Oxalosuccinate + NADPH + H+ (R01899, EC 1.1.1.42). Catalysed by isocitrate dehydrogenase: LEN_0145. Then: Oxalosuccinate <=> 2-Oxoglutarate + CO2 (R00268, EC 1.1.1.42). Catalysed by isocitrate dehydrogenase: LEN_0145. Alternatively: Isocitrate + NADP+ <=> 2-Oxoglutarate + CO2 + NADPH + H+ (R00267, EC 1.1.1.42). Catalysed by isocitrate dehydrogenase: LEN_0145. Alternatively: Isocitrate + NAD+ <=> 2-Oxoglutarate + CO2 + NADH + H+ (R00709, EC 1.1.1.41). Catalysed by isocitrate dehydrogenase (NAD+): leuB (LEN_3313).

Ornithine biosynthesis, glutamate => ornithine (module M00028, complete in this genome):
Step 1: L-Glutamate => N-Acetyl-L-glutamate. Acetyl-CoA + L-Glutamate <=> CoA + N-Acetyl-L-glutamate (R00259, EC 2.3.1.1). Catalysed by bifunctional N-acetylglutamate synthase/kinase: argB (LEN_3145).
Step 2: N-Acetyl-L-glutamate => N-Acetyl-L-glutamate 5-phosphate. ATP + N-Acetyl-L-glutamate <=> ADP + N-Acetyl-L-glutamate 5-phosphate (R02649, EC 2.7.2.8). Catalysed by bifunctional N-acetylglutamate synthase/kinase: argB.
Step 3: N-Acetyl-L-glutamate 5-phosphate => N-Acetyl-L-glutamate 5-semialdehyde. N-Acetyl-L-glutamate 5-semialdehyde + Orthophosphate + NADP+ <=> N-Acetyl-L-glutamate 5-phosphate + NADPH + H+ (R03443, EC 1.2.1.38). Catalysed by N-acetyl-gamma-glutamyl-phosphate reductase: argC (LEN_3143).
Step 4: N-Acetyl-L-glutamate 5-semialdehyde => N-Acetylornithine. N-Acetylornithine + 2-Oxoglutarate <=> N-Acetyl-L-glutamate 5-semialdehyde + L-Glutamate (R02283, EC 2.6.1.11). Catalysed by acetylornithine/N-succinyldiaminopimelate aminotransferase: argD (LEN_4086).
Step 5: N-Acetylornithine => L-Ornithine. N-Acetylornithine + H2O <=> Acetate + L-Ornithine (R00669, EC 3.5.1.16). Catalysed by acetylornithine deacetylase: LEN_3146.

Leucine biosynthesis, 2-oxoisovalerate => 2-oxoisocaproate (module M00432, complete in this genome):
Step 1: 3-Methyl-2-oxobutanoic acid + Acetyl-CoA => alpha-Isopropylmalate. alpha-Isopropylmalate + CoA <=> Acetyl-CoA + 3-Methyl-2-oxobutanoic acid + H2O (R01213, EC 2.3.3.13). Catalysed by 2-isopropylmalate synthase: leuA (LEN_4128).
Step 2: alpha-Isopropylmalate => (2R,3S)-3-Isopropylmalate. alpha-Isopropylmalate <=> 2-Isopropylmaleate + H2O (R03968, EC 4.2.1.33). Catalysed by 3-isopropylmalate/(R)-2-methylmalate dehydratase large subunit: leuC (LEN_4129); 3-isopropylmalate/(R)-2-methylmalate dehydratase small subunit: leuD (LEN_4130). Then: (2R,3S)-3-Isopropylmalate <=> 2-Isopropylmaleate + H2O (R04001, EC 4.2.1.33). Catalysed by 3-isopropylmalate/(R)-2-methylmalate dehydratase large subunit: leuC; 3-isopropylmalate/(R)-2-methylmalate dehydratase small subunit: leuD.
Step 3: (2R,3S)-3-Isopropylmalate => 4-Methyl-2-oxopentanoate. (2R,3S)-3-Isopropylmalate + NAD+ <=> (2S)-2-Isopropyl-3-oxosuccinate + NADH + H+ (R04426, EC 1.1.1.85). Catalysed by 3-isopropylmalate dehydrogenase: LEN_4131. Then: 4-Methyl-2-oxopentanoate + CO2 <=> (2S)-2-Isopropyl-3-oxosuccinate (R01652). Non-enzymatic.

Isoleucine biosynthesis, pyruvate => 2-oxobutanoate (module M00535, partly present):
Step 1: Pyruvate => (R)-2-Methylmalate. Reaction R07399. No gene is listed for this step.
Step 2: (R)-2-Methylmalate => 2-Methylmaleate. (R)-2-Methylmalate <=> 2-Methylmaleate + H2O (R03896, EC 4.2.1.35). Catalysed by 3-isopropylmalate/(R)-2-methylmalate dehydratase large subunit: leuC; 3-isopropylmalate/(R)-2-methylmalate dehydratase small subunit: leuD.
Step 3: 2-Methylmaleate => D-erythro-3-Methylmalate. 2-Methylmaleate + H2O <=> D-erythro-3-Methylmalate (R03898, EC 4.2.1.35). Catalysed by 3-isopropylmalate/(R)-2-methylmalate dehydratase large subunit: leuC; 3-isopropylmalate/(R)-2-methylmalate dehydratase small subunit: leuD.
Step 4: D-erythro-3-Methylmalate => 2-Oxobutanoate. 2-Oxobutanoate + CO2 + NADH + H+ <=> D-erythro-3-Methylmalate + NAD+ (R00994, EC 1.1.1.85). Catalysed by 3-isopropylmalate dehydrogenase: LEN_4131.

Further reactions:
  4-Phospho-L-aspartate => L-Aspartate 4-semialdehyde. L-Aspartate 4-semialdehyde + Orthophosphate + NADP+ <=> 4-Phospho-L-aspartate + NADPH + H+ (R02291, EC 1.2.1.11). Catalysed by aspartate-semialdehyde dehydrogenase: asd (LEN_2895).
  2-Oxoglutarate <=> L-Glutamate. L-Alanine + 2-Oxoglutarate <=> Pyruvate + L-Glutamate (R00258, EC 2.6.1.2). Catalysed by alanine-synthesizing transaminase: aspB (LEN_0493).
  Links 2-Oxoglutarate + L-Phenylalanine and L-Glutamate + Phenylpyruvate. L-Phenylalanine + 2-Oxoglutarate <=> Phenylpyruvate + L-Glutamate (R00694, EC 2.6.1.1). Catalysed by aspartate aminotransferase: aspC (LEN_1390).
  Links 2-Oxoglutarate + L-Tyrosine and L-Glutamate + 3-(4-Hydroxyphenyl)pyruvate. L-Tyrosine + 2-Oxoglutarate <=> 3-(4-Hydroxyphenyl)pyruvate + L-Glutamate (R00734, EC 2.6.1.1). Catalysed by aspartate aminotransferase: aspC.
  2-Oxoglutarate => Succinyl-CoA. 2-Oxoglutarate + CoA + NAD+ <=> Succinyl-CoA + CO2 + NADH + H+ (R08549, EC 1.2.1.105). Catalysed by 2-oxoglutarate dehydrogenase E1 component: sucA (LEN_2302); dihydrolipoyl dehydrogenase: LEN_2300, lpdA (LEN_4268); 2-oxoglutarate dehydrogenase E2 component (dihydrolipoamide succinyltransferase): LEN_2301.
  2-Oxoadipate => Glutaryl-CoA. 2-Oxoadipate + CoA + NAD+ <=> Glutaryl-CoA + CO2 + NADH + H+ (R01933, EC 1.2.1.-). Catalysed by dihydrolipoyl dehydrogenase: LEN_2300, lpdA; 2-oxoglutarate dehydrogenase E2 component (dihydrolipoamide succinyltransferase): LEN_2301.
  Pyruvate => Acetyl-CoA. Pyruvate + CoA + NAD+ <=> Acetyl-CoA + CO2 + NADH + H+ (R00209, EC 1.2.1.104). Catalysed by pyruvate dehydrogenase E1 component: LEN_0510; dihydrolipoyl dehydrogenase: LEN_2300, lpdA; pyruvate dehydrogenase E2 component (dihydrolipoyllysine-residue acetyltransferase): bkdH (LEN_4270).
  3-Methyl-2-oxobutanoic acid => 2-Methylpropanoyl-CoA. 3-Methyl-2-oxobutanoic acid + CoA + NAD+ <=> 2-Methylpropanoyl-CoA + CO2 + NADH + H+ (R01210, EC 1.2.1.25). Catalysed by 2-oxoisovalerate dehydrogenase E1 component subunit alpha: LEN_0904; 2-oxoisovalerate dehydrogenase E1 component subunit beta: LEN_0903; dihydrolipoyl dehydrogenase: LEN_2300, lpdA; 2-oxoisovalerate dehydrogenase E2 component (dihydrolipoyl transacylase): LEN_0901; 2-oxoisovalerate dehydrogenase E1 component: LEN_1986.
  2-Oxobutanoate <=> (S)-2-Aminobutanoate. (S)-2-Aminobutanoate + 2-Oxoglutarate <=> 2-Oxobutanoate + L-Glutamate (R10991, EC 2.6.1.42). Catalysed by branched-chain amino acid aminotransferase: LEN_3886, ilvE.
  (S)-3-Methyl-2-oxopentanoic acid => (S)-2-Methylbutanoyl-CoA. (S)-3-Methyl-2-oxopentanoic acid + CoA + NAD+ <=> (S)-2-Methylbutanoyl-CoA + CO2 + NADH + H+ (R03171, EC 1.2.1.25). Catalysed by 2-oxoisovalerate dehydrogenase E1 component subunit alpha: LEN_0904; 2-oxoisovalerate dehydrogenase E1 component subunit beta: LEN_0903; dihydrolipoyl dehydrogenase: LEN_2300, lpdA; 2-oxoisovalerate dehydrogenase E2 component (dihydrolipoyl transacylase): LEN_0901; 2-oxoisovalerate dehydrogenase E1 component: LEN_1986.
  Oxaloacetate <=> L-Aspartate. L-Aspartate + 2-Oxoglutarate <=> Oxaloacetate + L-Glutamate (R00355, EC 2.6.1.1). Catalysed by aspartate aminotransferase: aspC.
  alpha-Isopropylmalate => (2R,3S)-3-Isopropylmalate. (2R,3S)-3-Isopropylmalate <=> alpha-Isopropylmalate (R10170, EC 4.2.1.33). Catalysed by 3-isopropylmalate/(R)-2-methylmalate dehydratase large subunit: leuC; 3-isopropylmalate/(R)-2-methylmalate dehydratase small subunit: leuD.
  (2R,3S)-3-Isopropylmalate => 4-Methyl-2-oxopentanoate. (2R,3S)-3-Isopropylmalate + NAD+ <=> 4-Methyl-2-oxopentanoate + CO2 + NADH + H+ (R10052, EC 1.1.1.85). Catalysed by 3-isopropylmalate dehydrogenase: LEN_4131.
  4-Methyl-2-oxopentanoate <=> L-Leucine. L-Leucine + 2-Oxoglutarate <=> 4-Methyl-2-oxopentanoate + L-Glutamate (R01090, EC 2.6.1.42). Catalysed by branched-chain amino acid aminotransferase: LEN_3886, ilvE.
  4-Methyl-2-oxopentanoate => 3-Methylbutanoyl-CoA. 4-Methyl-2-oxopentanoate + CoA + NAD+ <=> 3-Methylbutanoyl-CoA + CO2 + NADH + H+ (R01651, EC 1.2.1.25). Catalysed by 2-oxoisovalerate dehydrogenase E1 component subunit alpha: LEN_0904; 2-oxoisovalerate dehydrogenase E1 component subunit beta: LEN_0903; dihydrolipoyl dehydrogenase: LEN_2300, lpdA; 2-oxoisovalerate dehydrogenase E2 component (dihydrolipoyl transacylase): LEN_0901; 2-oxoisovalerate dehydrogenase E1 component: LEN_1986.
  2-(2'-Methylthio)ethylmalic acid <=> 3-(2'-Methylthio)ethylmalic acid (R08620, EC 4.2.1.170). Catalysed by 3-isopropylmalate/(R)-2-methylmalate dehydratase large subunit: leuC.
  Links 2-Oxo-5-methylthiopentanoic acid and Homomethionine. 2-Oxo-5-methylthiopentanoic acid + L-Amino acid <=> Homomethionine + 2-Oxo acid (R08622, EC 2.6.1.-). Catalysed by branched-chain amino acid aminotransferase: LEN_3886, ilvE.
  2-(3'-Methylthio)propylmalic acid <=> 3-(3'-Methylthio)propylmalic acid (R08624, EC 4.2.1.170). Catalysed by 3-isopropylmalate/(R)-2-methylmalate dehydratase large subunit: leuC.
  Links 2-Oxo-6-methylthiohexanoic acid and Dihomomethionine. 2-Oxo-6-methylthiohexanoic acid + L-Amino acid <=> Dihomomethionine + 2-Oxo acid (R08626, EC 2.6.1.-). Catalysed by branched-chain amino acid aminotransferase: LEN_3886, ilvE.
  2-(4'-Methylthio)butylmalic acid <=> 3-(4'-Methylthio)butylmalic acid (R08628, EC 4.2.1.170). Catalysed by 3-isopropylmalate/(R)-2-methylmalate dehydratase large subunit: leuC.
  2-(5'-Methylthio)pentylmalic acid <=> 3-(5'-Methylthio)pentylmalic acid (R08634, EC 4.2.1.170). Catalysed by 3-isopropylmalate/(R)-2-methylmalate dehydratase large subunit: leuC.
  2-(6'-Methylthio)hexylmalic acid <=> 3-(6'-Methylthio)hexylmalic acid (R08641, EC 4.2.1.170). Catalysed by 3-isopropylmalate/(R)-2-methylmalate dehydratase large subunit: leuC.
  2-(7'-Methylthio)heptylmalic acid <=> 3-(7'-Methylthio)heptylmalic acid (R08645, EC 4.2.1.170). Catalysed by 3-isopropylmalate/(R)-2-methylmalate dehydratase large subunit: leuC.

Modules complete in this genome:
  Valine/isoleucine biosynthesis, pyruvate => valine / 2-oxobutanoate => isoleucine (M00019)
  Ornithine biosynthesis, glutamate => ornithine (M00028)
  Citrate cycle, first carbon oxidation, oxaloacetate => 2-oxoglutarate (M00010)
  Citrate cycle, second carbon oxidation, 2-oxoglutarate => oxaloacetate (M00011)
  Leucine biosynthesis, 2-oxoisovalerate => 2-oxoisocaproate (M00432)
  Pyruvate oxidation, pyruvate => acetyl-CoA (M00307)
